Organism: Campylobacter hyointestinalis subsp. hyointestinalis LMG 9260
Category: Metabolite Pathway / Metabolic
Propagated by homology from SMP0002038

## Description
Cytidine and uridine are transported through their corresponding nucleoside hydrogen symporters. Once cytidine is incorporated into the cytosol, it is deaminated through a reaction with water and a hydrogen ion through a cytidine deaminase resulting in the release of ammonium and uridine. Uridine is then lyased by a phosphate through a uridine phosphorylase resulting in the release of a uracil and an alpha-D-ribose-1-phosphate. This compound is then transformed into an isomer D-ribose 5-phosphate through an alpha-D-ribose 1,5-phosphomutase. This compound is then incorporated into the pentose phosphate pathway.

Pathway: Pyrimidine Ribonucleosides Degradation (SMP0518898)